# Valine, leucine and isoleucine degradation - Novosphingobium sp. THN1
KEGG pathway not00280
Organism: Novosphingobium sp. THN1 (Prokaryotes > Bacteria > Alphaproteobacteria > Novosphingobium)
Derived from the reference map by orthology, which does not show that the pathway is active here.
Only part of this genome's gene assignments is listed here.
Class: Metabolism > Amino acid metabolism

## Propanoyl-CoA metabolism, propanoyl-CoA => succinyl-CoA (module M00741, complete in this genome)
(1) Propanoyl-CoA => (S)-Methylmalonyl-CoA. ATP + Propanoyl-CoA + HCO3- <=> ADP + Orthophosphate + (S)-Methylmalonyl-CoA (R01859, EC 6.4.1.3). Catalysed by propionyl-CoA carboxylase alpha subunit: C7W88_08290; propionyl-CoA carboxylase beta subunit: C7W88_08265.
(2) (S)-Methylmalonyl-CoA <=> (R)-Methylmalonyl-CoA. (R)-Methylmalonyl-CoA <=> (S)-Methylmalonyl-CoA (R02765, EC 5.1.99.1). Catalysed by methylmalonyl-CoA/ethylmalonyl-CoA epimerase: mce (C7W88_08275).
(3) (R)-Methylmalonyl-CoA <=> Succinyl-CoA (R00833, EC 5.4.99.2). Catalysed by methylmalonyl-CoA mutase: C7W88_08280.

## Leucine degradation, leucine => acetoacetate + acetyl-CoA (module M00036, partly present)
(1) L-Leucine <=> 4-Methyl-2-oxopentanoate. L-Leucine + 2-Oxoglutarate <=> 4-Methyl-2-oxopentanoate + L-Glutamate (R01090, EC 2.6.1.42). Catalysed by branched-chain amino acid aminotransferase: C7W88_03310.
(2) 4-Methyl-2-oxopentanoate + Enzyme N6-(lipoyl)lysine => [Dihydrolipoyllysine-residue (2-methylpropanoyl)transferase] S-(3-methylbutanoyl)dihydrolipoyllysine. 4-Methyl-2-oxopentanoate + Thiamin diphosphate <=> 3-Methyl-1-hydroxybutyl-ThPP + CO2 (R07601, EC 1.2.4.4). Catalysed by 2-oxoisovalerate dehydrogenase E1 component subunit alpha: C7W88_13095, C7W88_18090; 2-oxoisovalerate dehydrogenase E1 component subunit beta: C7W88_13100; 2-oxoisovalerate dehydrogenase E1 component: C7W88_00895. Then: 3-Methyl-1-hydroxybutyl-ThPP + Enzyme N6-(lipoyl)lysine <=> [Dihydrolipoyllysine-residue (2-methylpropanoyl)transferase] S-(3-methylbutanoyl)dihydrolipoyllysine + Thiamin diphosphate (R07602, EC 1.2.4.4). Catalysed by 2-oxoisovalerate dehydrogenase E1 component subunit alpha: C7W88_13095, C7W88_18090; 2-oxoisovalerate dehydrogenase E1 component subunit beta: C7W88_13100; 2-oxoisovalerate dehydrogenase E1 component: C7W88_00895.
(3) [Dihydrolipoyllysine-residue (2-methylpropanoyl)transferase] S-(3-methylbutanoyl)dihydrolipoyllysine => 3-Methylbutanoyl-CoA + Enzyme N6-(dihydrolipoyl)lysine. 3-Methylbutanoyl-CoA + Enzyme N6-(dihydrolipoyl)lysine <=> CoA + [Dihydrolipoyllysine-residue (2-methylpropanoyl)transferase] S-(3-methylbutanoyl)dihydrolipoyllysine (R04097, EC 2.3.1.168). Catalysed by 2-oxoisovalerate dehydrogenase E2 component (dihydrolipoyl transacylase): C7W88_18080.
(4) Enzyme N6-(dihydrolipoyl)lysine => Enzyme N6-(lipoyl)lysine. Enzyme N6-(dihydrolipoyl)lysine + NAD+ <=> Enzyme N6-(lipoyl)lysine + NADH + H+ (R07618, EC 1.8.1.4). Catalysed by dihydrolipoyl dehydrogenase: lpdA (C7W88_10055), lpdA (C7W88_13285).
(5) From the product of step 3: 3-Methylbutanoyl-CoA => 3-Methylcrotonyl-CoA. 3-Methylbutanoyl-CoA + FAD <=> 3-Methylcrotonyl-CoA + FADH2 (R04095, EC 1.3.8.4, 1.3.8.7). Catalysed by acyl-CoA dehydrogenase: C7W88_01115, C7W88_06735, C7W88_08765, C7W88_11350; isovaleryl-CoA dehydrogenase: C7W88_10965.
(6) 3-Methylcrotonyl-CoA => 3-Methylglutaconyl-CoA. ATP + 3-Methylcrotonyl-CoA + HCO3- <=> ADP + Orthophosphate + 3-Methylglutaconyl-CoA (R04138, EC 6.4.1.4). Catalysed by 3-methylcrotonyl-CoA carboxylase alpha subunit: C7W88_10945; 3-methylcrotonyl-CoA carboxylase beta subunit: C7W88_10955.
(7) 3-Methylglutaconyl-CoA <=> (S)-3-Hydroxy-3-methylglutaryl-CoA. Reaction R02085.
(8) (S)-3-Hydroxy-3-methylglutaryl-CoA => Acetoacetate. (S)-3-Hydroxy-3-methylglutaryl-CoA <=> Acetyl-CoA + Acetoacetate (R01360, EC 4.1.3.4). Catalysed by hydroxymethylglutaryl-CoA lyase: C7W88_05215, C7W88_19115.

## Further reactions
  3-Methyl-2-oxobutanoic acid + Thiamin diphosphate => 2-Methyl-1-hydroxypropyl-ThPP. 3-Methyl-2-oxobutanoic acid + Thiamin diphosphate <=> 2-Methyl-1-hydroxypropyl-ThPP + CO2 (R07599, EC 1.2.4.4). Catalysed by 2-oxoisovalerate dehydrogenase E1 component subunit alpha: C7W88_13095, C7W88_18090; 2-oxoisovalerate dehydrogenase E1 component subunit beta: C7W88_13100; 2-oxoisovalerate dehydrogenase E1 component: C7W88_00895.
  2-Methyl-1-hydroxypropyl-ThPP + Enzyme N6-(lipoyl)lysine <=> [Dihydrolipoyllysine-residue (2-methylpropanoyl)transferase] S-(2-methylpropanoyl)dihydrolipoyllysine + Thiamin diphosphate (R07600, EC 1.2.4.4). Catalysed by 2-oxoisovalerate dehydrogenase E1 component subunit alpha: C7W88_13095, C7W88_18090; 2-oxoisovalerate dehydrogenase E1 component subunit beta: C7W88_13100; 2-oxoisovalerate dehydrogenase E1 component: C7W88_00895.
  (S)-3-Methyl-2-oxopentanoic acid + Thiamin diphosphate => 2-Methyl-1-hydroxybutyl-ThPP. (S)-3-Methyl-2-oxopentanoic acid + Thiamin diphosphate <=> 2-Methyl-1-hydroxybutyl-ThPP + CO2 (R07603, EC 1.2.4.4). Catalysed by 2-oxoisovalerate dehydrogenase E1 component subunit alpha: C7W88_13095, C7W88_18090; 2-oxoisovalerate dehydrogenase E1 component subunit beta: C7W88_13100; 2-oxoisovalerate dehydrogenase E1 component: C7W88_00895.
  Enzyme N6-(lipoyl)lysine + 2-Methyl-1-hydroxybutyl-ThPP => [Dihydrolipoyllysine-residue (2-methylpropanoyl)transferase] S-(2-methylbutanoyl)dihydrolipoyllysine + Thiamin diphosphate. 2-Methyl-1-hydroxybutyl-ThPP + Enzyme N6-(lipoyl)lysine <=> [Dihydrolipoyllysine-residue (2-methylpropanoyl)transferase] S-(2-methylbutanoyl)dihydrolipoyllysine + Thiamin diphosphate (R07604, EC 1.2.4.4). Catalysed by 2-oxoisovalerate dehydrogenase E1 component subunit alpha: C7W88_13095, C7W88_18090; 2-oxoisovalerate dehydrogenase E1 component subunit beta: C7W88_13100; 2-oxoisovalerate dehydrogenase E1 component: C7W88_00895.
  [Dihydrolipoyllysine-residue (2-methylpropanoyl)transferase] S-(2-methylbutanoyl)dihydrolipoyllysine => (S)-2-Methylbutanoyl-CoA + Enzyme N6-(dihydrolipoyl)lysine. (S)-2-Methylbutanoyl-CoA + Enzyme N6-(dihydrolipoyl)lysine <=> CoA + [Dihydrolipoyllysine-residue (2-methylpropanoyl)transferase] S-(2-methylbutanoyl)dihydrolipoyllysine (R03174, EC 2.3.1.168). Catalysed by 2-oxoisovalerate dehydrogenase E2 component (dihydrolipoyl transacylase): C7W88_18080.
  (S)-2-Methylbutanoyl-CoA => 2-Methylbut-2-enoyl-CoA. (S)-2-Methylbutanoyl-CoA + Acceptor <=> 2-Methylbut-2-enoyl-CoA + Reduced acceptor (R03172, EC 1.3.8.7). Catalysed by acyl-CoA dehydrogenase: C7W88_01115, C7W88_06735, C7W88_08765, C7W88_11350.
  2-Methylbut-2-enoyl-CoA => (2S,3S)-3-Hydroxy-2-methylbutanoyl-CoA. (2S,3S)-3-Hydroxy-2-methylbutanoyl-CoA <=> 2-Methylbut-2-enoyl-CoA + H2O (R04204, EC 4.2.1.17). Catalysed by enoyl-CoA hydratase: C7W88_08530.
  Acetyl-CoA <=> Acetoacetyl-CoA. 2 Acetyl-CoA <=> CoA + Acetoacetyl-CoA (R00238, EC 2.3.1.9). Catalysed by acetyl-CoA C-acetyltransferase: C7W88_00765, C7W88_08270, C7W88_08565, C7W88_08760, C7W88_14510, C7W88_14725, C7W88_15375, C7W88_16035, C7W88_20790, C7W88_20830.
  [Dihydrolipoyllysine-residue (2-methylpropanoyl)transferase] S-(2-methylpropanoyl)dihydrolipoyllysine => 2-Methylpropanoyl-CoA + Enzyme N6-(dihydrolipoyl)lysine. 2-Methylpropanoyl-CoA + Enzyme N6-(dihydrolipoyl)lysine <=> CoA + [Dihydrolipoyllysine-residue (2-methylpropanoyl)transferase] S-(2-methylpropanoyl)dihydrolipoyllysine (R02662, EC 2.3.1.168). Catalysed by 2-oxoisovalerate dehydrogenase E2 component (dihydrolipoyl transacylase): C7W88_18080.
  2-Methylpropanoyl-CoA => 2-Methylprop-2-enoyl-CoA. 2-Methylpropanoyl-CoA + Acceptor <=> 2-Methylprop-2-enoyl-CoA + Reduced acceptor (R02661, EC 1.3.8.7). Catalysed by acyl-CoA dehydrogenase: C7W88_01115, C7W88_06735, C7W88_08765, C7W88_11350.
  2-Methylprop-2-enoyl-CoA => (S)-3-Hydroxyisobutyryl-CoA. 2-Methylprop-2-enoyl-CoA + H2O <=> (S)-3-Hydroxyisobutyryl-CoA (R04224, EC 4.2.1.17). Catalysed by enoyl-CoA hydratase: C7W88_08530.
  (S)-3-Hydroxyisobutyrate <=> (S)-Methylmalonate semialdehyde. (S)-3-Hydroxyisobutyrate + NAD+ <=> (S)-Methylmalonate semialdehyde + NADH + H+ (R05066, EC 1.1.1.31). Catalysed by 3-hydroxyisobutyrate dehydrogenase: mmsB (C7W88_08535), C7W88_09605.
  (S)-Methylmalonate semialdehyde => Methylmalonate. (S)-Methylmalonate semialdehyde + NAD+ + H2O <=> Methylmalonate + NADH + H+ (R03869, EC 1.2.1.3). Catalysed by aldehyde dehydrogenase (NAD+): C7W88_02945, C7W88_09635, C7W88_15340, C7W88_20095.
  Methylmalonate => (R)-Methylmalonyl-CoA. Methylmalonate + CoA + ATP <=> (R)-Methylmalonyl-CoA + AMP + Diphosphate (R03383, EC 6.2.1.-). Catalysed by malonyl-CoA/methylmalonyl-CoA synthetase: C7W88_21010.
  3-Methylcrotonyl-CoA <=> 3-Hydroxyisovaleryl-CoA. 3-Hydroxyisovaleryl-CoA <=> 3-Methylcrotonyl-CoA + H2O (R04137, EC 4.2.1.17). Catalysed by enoyl-CoA hydratase: C7W88_08530.
  Acetoacetate <=> Acetoacetyl-CoA. Succinyl-CoA + Acetoacetate <=> Succinate + Acetoacetyl-CoA (R00410, EC 2.8.3.5). Catalysed by 3-oxoacid CoA-transferase subunit A: C7W88_03540; 3-oxoacid CoA-transferase subunit B: C7W88_03530.
  L-Valine <=> 3-Methyl-2-oxobutanoic acid. L-Valine + 2-Oxoglutarate <=> 3-Methyl-2-oxobutanoic acid + L-Glutamate (R01214, EC 2.6.1.42). Catalysed by branched-chain amino acid aminotransferase: C7W88_03310.
  2-Methyl-3-oxopropanoate => Propanoyl-CoA. 2-Methyl-3-oxopropanoate + CoA + NAD+ <=> Propanoyl-CoA + CO2 + NADH + H+ (R00922, EC 1.2.1.27). Catalysed by malonate-semialdehyde dehydrogenase (acetylating) / methylmalonate-semialdehyde dehydrogenase: mmsA (C7W88_08505).
  L-Isoleucine <=> (S)-3-Methyl-2-oxopentanoic acid. L-Isoleucine + 2-Oxoglutarate <=> (S)-3-Methyl-2-oxopentanoic acid + L-Glutamate (R02199, EC 2.6.1.42). Catalysed by branched-chain amino acid aminotransferase: C7W88_03310.

## Modules complete in this genome
  Propanoyl-CoA metabolism, propanoyl-CoA => succinyl-CoA (M00741)
